adenosine deoxyribonucleotides de novo biosynthesis II in Stanieria cyanosphaera
Subsystem of Stanieria-Cyanosphaera (paromita98/RECONSTRUCTION-OF-GENOME-SCALE-METABOLIC-MODEL), a genome-scale metabolic model of Stanieria cyanosphaera. It holds 17 reactions and 2 genes.

1. ATP:2'-deoxy-5-hydroxymethylcytidine-5'-diphosphate phosphotransferase, EC 2.7.4.6
   ATP + 2'-Deoxy-5-hydroxymethylcytidine-5'-diphosphate <=> ADP + 2'-Deoxy-5-hydroxymethylcytidine-5'-triphosphate  (cytosol)
   KEGG R00139; MetaNetX MNXR106405

2. ATP:UDP phosphotransferase, EC 2.7.4.6
   ATP + UDP <=> ADP + UTP  (cytosol)
   KEGG R00156; MetaNetX MNXR101935

3. ATP:GDP phosphotransferase, EC 2.7.4.6
   ATP + GDP <=> ADP + GTP  (cytosol)
   KEGG R00330; MetaNetX MNXR96119

4. ATP:nucleoside-diphosphate phosphotransferase, EC 2.7.4.6
   ATP + NDP <=> ADP + NTP  (cytosol)
   KEGG R00331; MetaNetX MNXR106478

5. ATP:CDP phosphotransferase, EC 2.7.4.6
   ATP + CDP <=> ADP + CTP  (cytosol)
   KEGG R00570; MetaNetX MNXR101936

6. ATP:IDP phosphotransferase, EC 2.7.4.6
   ATP + IDP <=> ADP + ITP  (cytosol)
   KEGG R00722; MetaNetX MNXR101941

7. ATP:dTDP phosphotransferase, EC 2.7.4.6
   ATP + dTDP <=> ADP + TTP  (cytosol)
   KEGG R02093; MetaNetX MNXR101937

8. ATP:dIDP phosphotransferase, EC 2.7.4.6
   ATP + dIDP <=> ADP + dITP  (cytosol)
   KEGG R03530; MetaNetX MNXR101934

9. ATP:dADP phosphotransferase, EC 2.7.4.6
   ATP + dADP <=> ADP + dATP  (cytosol)
   KEGG R01137; MetaNetX MNXR101940

10. ATP:dGDP phosphotransferase, EC 2.7.4.6
   ATP + dGDP <=> ADP + dGTP  (cytosol)
   KEGG R01857; MetaNetX MNXR96118

11. ATP:dCDP phosphotransferase, EC 2.7.4.6
   ATP + dCDP <=> ADP + dCTP  (cytosol)
   KEGG R02326; MetaNetX MNXR101939

12. ATP:dUDP phosphotransferase, EC 2.7.4.6
   ATP + dUDP <=> ADP + dUTP  (cytosol)
   KEGG R02331; MetaNetX MNXR101938

13. 2'-Deoxyadenosine 5'-diphosphate:oxidized-thioredoxin 2'-oxidoreductase, EC 1.17.4.1
   ADP + trdrd => H2O + dADP + trdox  (cytosol)
   Genes: NC_019748_1_3769326_3771527 and NC_019748_1_3772495_3773493
   KEGG R02017; MetaNetX MNXR104060

14. 2'-Deoxyribonucleoside diphosphate:oxidized-thioredoxin 2'-oxidoreductase, EC 1.17.4.1
   H2O + trdox + 2'-Deoxyribonucleoside diphosphate <=> trdrd + Ribonucleoside diphosphate  (cytosol)
   Genes: NC_019748_1_3769326_3771527 and NC_019748_1_3772495_3773493
   KEGG R04294; MetaNetX MNXR108790

15. 2'-Deoxyguanosine 5'-diphosphate:oxidized-thioredoxin 2'-oxidoreductase, EC 1.17.4.1
   GDP + trdrd => H2O + dGDP + trdox  (cytosol)
   Genes: NC_019748_1_3769326_3771527 and NC_019748_1_3772495_3773493
   KEGG R02019; MetaNetX MNXR104062

16. 2'-Deoxyuridine 5'-diphosphate:oxidized-thioredoxin 2'-oxidoreductase, EC 1.17.4.1
   UDP + trdrd => H2O + dUDP + trdox  (cytosol)
   Genes: NC_019748_1_3769326_3771527 and NC_019748_1_3772495_3773493
   KEGG R02018; MetaNetX MNXR104066

17. 2'-Deoxycytidine diphosphate:oxidized-thioredoxin 2'-oxidoreductase, EC 1.17.4.1
   CDP + trdrd => H2O + dCDP + trdox  (cytosol)
   Genes: NC_019748_1_3769326_3771527 and NC_019748_1_3772495_3773493
   KEGG R02024; MetaNetX MNXR104064